One subsystem of Recon3D_copy (cdanielmachado/fluxbound), a genome-scale metabolic model of Homo sapiens: 9 reactions and 100 genes (part 47 of 92).
The model file names no subsystems; reactions are grouped by the subsystem or pathway that their identifiers have in BiGG, VMH, KEGG or MetaCyc, so a group may be only a fragment of its pathway.

(continued) ATP5F1D and ATP5F1E and ATP5PB and ATP5MC2 and ATP5ME and ATP5PF and ATP5PO and ATP5MF) or (ATP5PD and ATP5MG and ATP5MGL and DMAC2L and NSF and ATP5F1A and ATP5F1B and ATP5F1C and ATP5F1D and ATP5F1E and ATP5PB and ATP5MC3 and ATP5ME and ATP5PF and ATP5PO and ATP5MF) or (ATP5PD and ATP5MG and ATP5MGL and DMAC2L and NSF and ATP5F1A and ATP5F1B and ATP5F1C and ATP5F1D and ATP5F1E and ATP5PB and ATP5MC3 and ATP5ME and ATP5PF and ATP5PO and ATP5MF) or (ATP5PD and ATP5MG and ATP5MGL and DMAC2L and NSF and ATP5F1A and ATP5F1B and ATP5F1C and ATP5F1D and ATP5F1E and ATP5PB and ATP5MC3 and ATP5ME and ATP5PF and ATP5PO and ATP5MF) or (ATP5PD and ATP5MG and ATP5MGL and DMAC2L and NSF and ATP5F1A and ATP5F1B and ATP5F1C and ATP5F1D and ATP5F1E and ATP5PB and ATP5MC3 and ATP5ME and ATP5PF and ATP5PO and ATP5MF) or (ATP5PD and ATP5MG and ATP5MGL and DMAC2L and NSF and ATP5F1A and ATP5F1B and ATP5F1C and ATP5F1D and ATP5F1E and ATP5PB and ATP5MC3 and ATP5ME and ATP5PF and ATP5PO and ATP5MF) or (ATP5PD and ATP5MG and ATP5MGL and DMAC2L and NSF and ATP5F1A and ATP5F1B and ATP5F1C and ATP5F1D and ATP5F1E and ATP5PB and ATP5MC3 and ATP5ME and ATP5PF and ATP5PO and ATP5MF) or (ATP5PD and ATP5MG and ATP5MGL and DMAC2L and NSF and ATP5F1A and ATP5F1B and ATP5F1C and ATP5F1D and ATP5F1E and ATP5PB and ATP5MC3 and ATP5ME and ATP5PF and ATP5PO and ATP5MF) or (ATP5PD and ATP5MG and ATP5MGL and DMAC2L and NSF and ATP5F1A and ATP5F1B and ATP5F1C and ATP5F1D and ATP5F1E and ATP5PB and ATP5MC3 and ATP5ME and ATP5PF and ATP5PO and ATP5MF) or (ATP5PD and ATP5MG and ATP5MGL and DMAC2L and NSF and ATP5F1A and ATP5F1B and ATP5F1C and ATP5F1D and ATP5F1E and ATP5PB and ATP5MC3 and ATP5ME and ATP5PF and ATP5PO and ATP5MF) or (ATP5PD and ATP5MG and ATP5MGL and DMAC2L and NSF and ATP5F1A and ATP5F1B and ATP5F1C and ATP5F1D and ATP5F1E and ATP5PB and ATP5MC3 and ATP5ME and ATP5PF and ATP5PO and ATP5MF) or (ATP5PD and ATP5MG and ATP5MGL and DMAC2L and NSF and ATP5F1A and ATP5F1B and ATP5F1C and ATP5F1D and ATP5F1E and ATP5PB and ATP5MC3 and ATP5ME and ATP5PF and ATP5PO and ATP5MF) or (ATP5PD and ATP5MG and ATP5MGL and DMAC2L and NSF and ATP5F1A and ATP5F1B and ATP5F1C and ATP5F1D and ATP5F1E and ATP5PB and ATP5MC3 and ATP5ME and ATP5PF and ATP5PO and ATP5MF) or (ATP5PD and ATP5MG and ATP5MGL and DMAC2L and NSF and ATP5F1A and ATP5F1B and ATP5F1C and ATP5F1D and ATP5F1E and ATP5PB and ATP5MC3 and ATP5ME and ATP5PF and ATP5PO and ATP5MF) or (ATP5PD and ATP5MG and ATP5MGL and DMAC2L and NSF and ATP5F1A and ATP5F1B and ATP5F1C and ATP5F1D and ATP5F1E and ATP5PB and ATP5MC3 and ATP5ME and ATP5PF and ATP5PO and ATP5MF) or (ATP5PD and ATP5MG and ATP5MGL and DMAC2L and NSF and ATP5F1A and ATP5F1B and ATP5F1C and ATP5F1D and ATP5F1E and ATP5PB and ATP5MC3 and ATP5ME and ATP5PF and ATP5PO and ATP5MF) or (ATP5PD and ATP5MG and ATP5MGL and DMAC2L and NSF and ATP5F1A and ATP5F1B and ATP5F1C and ATP5F1D and ATP5F1E and ATP5PB and ATP5MC3 and ATP5ME and ATP5PF and ATP5PO and ATP5MF) or (ATP5PD and ATP5MG and ATP5MGL and DMAC2L and NSF and ATP5F1A and ATP5F1B and ATP5F1C and ATP5F1D and ATP5F1E and ATP5PB and ATP5MC3 and ATP5ME and ATP5PF and ATP5PO and ATP5MF) or (ATP5PD and ATP5MG and ATP5MGL and DMAC2L and NSF and ATP5F1A and ATP5F1B and ATP5F1C and ATP5F1D and ATP5F1E and ATP5PB and ATP5MC3 and ATP5ME and ATP5PF and ATP5PO and ATP5MF) or (ATP5PD and ATP5MG and ATP5MGL and DMAC2L and NSF and ATP5F1A and ATP5F1B and ATP5F1C and ATP5F1D and ATP5F1E and ATP5PB and ATP5MC3 and ATP5ME and ATP5PF and ATP5PO and ATP5MF) or (ATP5PD and ATP5MG and ATP5MGL and DMAC2L and NSF and ATP5F1A and ATP5F1B and ATP5F1C and ATP5F1D and ATP5F1E and ATP5PB and ATP5MC3 and ATP5ME and ATP5PF and ATP5PO and ATP5MF) or (ATP5PD and ATP5MG and ATP5MGL and DMAC2L and NSF and ATP5F1A and ATP5F1B and ATP5F1C and ATP5F1D and ATP5F1E and ATP5PB and ATP5MC3 and ATP5ME and ATP5PF and ATP5PO and ATP5MF) or (ATP5PD and ATP5MG and ATP5MGL and DMAC2L and NSF and ATP5F1A and ATP5F1B and ATP5F1C and ATP5F1D and ATP5F1E and ATP5PB and ATP5MC3 and ATP5ME and ATP5PF and ATP5PO and ATP5MF) or (ATP5PD and ATP5MG and ATP5MGL and DMAC2L and NSF and ATP5F1A and ATP5F1B and ATP5F1C and ATP5F1D and ATP5F1E and ATP5PB and ATP5MC3 and ATP5ME and ATP5PF and ATP5PO and ATP5MF) or (ATP5PD and ATP5MG and ATP5MGL and DMAC2L and NSF and ATP5F1A and ATP5F1B and ATP5F1C and ATP5F1D and ATP5F1E and ATP5PB and ATP5MC3 and ATP5ME and ATP5PF and ATP5PO and ATP5MF) or (ATP5PD and ATP5MG and ATP5MGL and DMAC2L and NSF and ATP5F1A and ATP5F1B and ATP5F1C and ATP5F1D and ATP5F1E and ATP5PB and ATP5MC3 and ATP5ME and ATP5PF and ATP5PO and ATP5MF) or (ATP5PD and ATP5MG and ATP5MGL and DMAC2L and NSF and ATP5F1A and ATP5F1B and ATP5F1C and ATP5F1D and ATP5F1E and ATP5PB and ATP5MC3 and ATP5ME and ATP5PF and ATP5PO and ATP5MF) or (ATP5PD and ATP5MG and ATP5MGL and DMAC2L and NSF and ATP5F1A and ATP5F1B and ATP5F1C and ATP5F1D and ATP5F1E and ATP5PB and ATP5MC3 and ATP5ME and ATP5PF and ATP5PO and ATP5MF) or (ATP5PD and ATP5MG and ATP5MGL and DMAC2L and NSF and ATP5F1A and ATP5F1B and ATP5F1C and ATP5F1D and ATP5F1E and ATP5PB and ATP5MC3 and ATP5ME and ATP5PF and ATP5PO and ATP5MF) or (ATP5PD and ATP5MG and ATP5MGL and DMAC2L and NSF and ATP5F1A and ATP5F1B and ATP5F1C and ATP5F1D and ATP5F1E and ATP5PB and ATP5MC3 and ATP5ME and ATP5PF and ATP5PO and ATP5MF) or (ATP5PD and ATP5MG and ATP5MGL and DMAC2L and NSF and ATP5F1A and ATP5F1B and ATP5F1C and ATP5F1D and ATP5F1E and ATP5PB and ATP5MC3 and ATP5ME and ATP5PF and ATP5PO and ATP5MF) or (ATP5PD and ATP5MG and ATP5MGL and DMAC2L and NSF and ATP5F1A and ATP5F1B and ATP5F1C and ATP5F1D and ATP5F1E and ATP5PB and ATP5MC3 and ATP5ME and ATP5PF and ATP5PO and ATP5MF) or (ATP5PD and ATP5MG and ATP5MGL and DMAC2L and NSF and ATP5F1A and ATP5F1B and ATP5F1C and ATP5F1D and ATP5F1E and ATP5PB and ATP5MC3 and ATP5ME and ATP5PF and ATP5PO and ATP5MF) or (ATP5PD and ATP5MG and ATP5MGL and DMAC2L and NSF and ATP5F1A and ATP5F1B and ATP5F1C and ATP5F1D and ATP5F1E and ATP5PB and ATP5MC3 and ATP5ME and ATP5PF and ATP5PO and ATP5MF) or (ATP5PD and ATP5MG and ATP5MGL and DMAC2L and NSF and ATP5F1A and ATP5F1B and ATP5F1C and ATP5F1D and ATP5F1E and ATP5PB and ATP5MC3 and ATP5ME and ATP5PF and ATP5PO and ATP5MF) or (ATP5PD and ATP5MG and ATP5MGL and DMAC2L and NSF and ATP5F1A and ATP5F1B and ATP5F1C and ATP5F1D and ATP5F1E and ATP5PB and ATP5MC3 and ATP5ME and ATP5PF and ATP5PO and ATP5MF) or (ATP5PD and ATP5MG and ATP5MGL and DMAC2L and NSF and ATP5F1A and ATP5F1B and ATP5F1C and ATP5F1D and ATP5F1E and ATP5PB and ATP5MC3 and ATP5ME and ATP5PF and ATP5PO and ATP5MF) or (ATP5PD and ATP5MG and ATP5MGL and DMAC2L and NSF and ATP5F1A and ATP5F1B and ATP5F1C and ATP5F1D and ATP5F1E and ATP5PB and ATP5MC3 and ATP5ME and ATP5PF and ATP5PO and ATP5MF) or (ATP5PD and ATP5MG and ATP5MGL and DMAC2L and NSF and ATP5F1A and ATP5F1B and ATP5F1C and ATP5F1D and ATP5F1E and ATP5PB and ATP5MC3 and ATP5ME and ATP5PF and ATP5PO and ATP5MF) or (ATP5PD and ATP5MG and ATP5MGL and DMAC2L and NSF and ATP5F1A and ATP5F1B and ATP5F1C and ATP5F1D and ATP5F1E and ATP5PB and ATP5MC3 and ATP5ME and ATP5PF and ATP5PO and ATP5MF) or (ATP5PD and ATP5MG and ATP5MGL and DMAC2L and NSF and ATP5F1A and ATP5F1B and ATP5F1C and ATP5F1D and ATP5F1E and ATP5PB and ATP5MC3 and ATP5ME and ATP5PF and ATP5PO and ATP5MF) or (ATP5PD and ATP5MG and ATP5MGL and DMAC2L and NSF and ATP5F1A and ATP5F1B and ATP5F1C and ATP5F1D and ATP5F1E and ATP5PB and ATP5MC3 and ATP5ME and ATP5PF and ATP5PO and ATP5MF) or (ATP5PD and ATP5MG and ATP5MGL and DMAC2L and NSF and ATP5F1A and ATP5F1B and ATP5F1C and ATP5F1D and ATP5F1E and ATP5PB and ATP5MC3 and ATP5ME and ATP5PF and ATP5PO and ATP5MF) or (ATP5PD and ATP5MG and ATP5MGL and DMAC2L and NSF and ATP5F1A and ATP5F1B and ATP5F1C and ATP5F1D and ATP5F1E and ATP5PB and ATP5MC3 and ATP5ME and ATP5PF and ATP5PO and ATP5MF) or (ATP5PD and ATP5MG and ATP5MGL and DMAC2L and NSF and ATP5F1A and ATP5F1B and ATP5F1C and ATP5F1D and ATP5F1E and ATP5PB and ATP5MC3 and ATP5ME and ATP5PF and ATP5PO and ATP5MF) or (ATP5PD and ATP5MG and ATP5MGL and DMAC2L and NSF and ATP5F1A and ATP5F1B and ATP5F1C and ATP5F1D and ATP5F1E and ATP5PB and ATP5MC3 and ATP5ME and ATP5PF and ATP5PO and ATP5MF) or (ATP5PD and ATP5MG and ATP5MGL and DMAC2L and NSF and ATP5F1A and ATP5F1B and ATP5F1C and ATP5F1D and ATP5F1E and ATP5PB and ATP5MC1 and ATP5ME and ATP5PF and ATP5PO and ATP5MF) or (ATP5PD and ATP5MG and ATP5MGL and DMAC2L and NSF and ATP5F1A and ATP5F1B and ATP5F1C and ATP5F1D and ATP5F1E and ATP5PB and ATP5MC1 and ATP5ME and ATP5PF and ATP5PO and ATP5MF) or (ATP5PD and ATP5MG and ATP5MGL and DMAC2L and NSF and ATP5F1A and ATP5F1B and ATP5F1C and ATP5F1D and ATP5F1E and ATP5PB and ATP5MC1 and ATP5ME and ATP5PF and ATP5PO and ATP5MF) or (ATP5PD and ATP5MG and ATP5MGL and DMAC2L and NSF and ATP5F1A and ATP5F1B and ATP5F1C and ATP5F1D and ATP5F1E and ATP5PB and ATP5MC1 and ATP5ME and ATP5PF and ATP5PO and ATP5MF) or (ATP5PD and ATP5MG and ATP5MGL and DMAC2L and NSF and ATP5F1A and ATP5F1B and ATP5F1C and ATP5F1D and ATP5F1E and ATP5PB and ATP5MC1 and ATP5ME and ATP5PF and ATP5PO and ATP5MF) or (ATP5PD and ATP5MG and ATP5MGL and DMAC2L and NSF and ATP5F1A and ATP5F1B and ATP5F1C and ATP5F1D and ATP5F1E and ATP5PB and ATP5MC1 and ATP5ME and ATP5PF and ATP5PO and ATP5MF) or (ATP5PD and ATP5MG and ATP5MGL and DMAC2L and NSF and ATP5F1A and ATP5F1B and ATP5F1C and ATP5F1D and ATP5F1E and ATP5PB and ATP5MC1 and ATP5ME and ATP5PF and ATP5PO and ATP5MF) or (ATP5PD and ATP5MG and ATP5MGL and DMAC2L and NSF and ATP5F1A and ATP5F1B and ATP5F1C and ATP5F1D and ATP5F1E and ATP5PB and ATP5MC1 and ATP5ME and ATP5PF and ATP5PO and ATP5MF) or (ATP5PD and ATP5MG and ATP5MGL and DMAC2L and NSF and ATP5F1A and ATP5F1B and ATP5F1C and ATP5F1D and ATP5F1E and ATP5PB and ATP5MC1 and ATP5ME and ATP5PF and ATP5PO and ATP5MF) or (ATP5PD and ATP5MG and ATP5MGL and DMAC2L and NSF and ATP5F1A and ATP5F1B and ATP5F1C and ATP5F1D and ATP5F1E and ATP5PB and ATP5MC1 and ATP5ME and ATP5PF and ATP5PO and ATP5MF) or (ATP5PD and ATP5MG and ATP5MGL and DMAC2L and NSF and ATP5F1A and ATP5F1B and ATP5F1C and ATP5F1D and ATP5F1E and ATP5PB and ATP5MC1 and ATP5ME and ATP5PF and ATP5PO and ATP5MF) or (ATP5PD and ATP5MG and ATP5MGL and DMAC2L and NSF and ATP5F1A and ATP5F1B and ATP5F1C and ATP5F1D and ATP5F1E and ATP5PB and ATP5MC1 and ATP5ME and ATP5PF and ATP5PO and ATP5MF) or (ATP5PD and ATP5MG and ATP5MGL and DMAC2L and NSF and ATP5F1A and ATP5F1B and ATP5F1C and ATP5F1D and ATP5F1E and ATP5PB and ATP5MC1 and ATP5ME and ATP5PF and ATP5PO and ATP5MF) or (ATP5PD and ATP5MG and ATP5MGL and DMAC2L and NSF and ATP5F1A and ATP5F1B and ATP5F1C and ATP5F1D and ATP5F1E and ATP5PB and ATP5MC1 and ATP5ME and ATP5PF and ATP5PO and ATP5MF) or (ATP5PD and ATP5MG and ATP5MGL and DMAC2L and NSF and ATP5F1A and ATP5F1B and ATP5F1C and ATP5F1D and ATP5F1E and ATP5PB and ATP5MC1 and ATP5ME and ATP5PF and ATP5PO and ATP5MF) or (ATP5PD and ATP5MG and ATP5MGL and DMAC2L and NSF and ATP5F1A and ATP5F1B and ATP5F1C and ATP5F1D and ATP5F1E and ATP5PB and ATP5MC1 and ATP5ME and ATP5PF and ATP5PO and ATP5MF) or (ATP5PD and ATP5MG and ATP5MGL and DMAC2L and NSF and ATP5F1A and ATP5F1B and ATP5F1C and ATP5F1D and ATP5F1E and ATP5PB and ATP5MC1 and ATP5ME and ATP5PF and ATP5PO and ATP5MF) or (ATP5PD and ATP5MG and ATP5MGL and DMAC2L and NSF and ATP5F1A and ATP5F1B and ATP5F1C and ATP5F1D and ATP5F1E and ATP5PB and ATP5MC1 and ATP5ME and ATP5PF and ATP5PO and ATP5MF) or (ATP5PD and ATP5MG and ATP5MGL and DMAC2L and NSF and ATP5F1A and ATP5F1B and ATP5F1C and ATP5F1D and ATP5F1E and ATP5PB and ATP5MC1 and ATP5ME and ATP5PF and ATP5PO and ATP5MF) or (ATP5PD and ATP5MG and ATP5MGL and DMAC2L and NSF and ATP5F1A and ATP5F1B and ATP5F1C and ATP5F1D and ATP5F1E and ATP5PB and ATP5MC1 and ATP5ME and ATP5PF and ATP5PO and ATP5MF) or (ATP5PD and ATP5MG and ATP5MGL and DMAC2L and NSF and ATP5F1A and ATP5F1B and ATP5F1C and ATP5F1D and ATP5F1E and ATP5PB and ATP5MC1 and ATP5ME and ATP5PF and ATP5PO and ATP5MF) or (ATP5PD and ATP5MG and ATP5MGL and DMAC2L and NSF and ATP5F1A and ATP5F1B and ATP5F1C and ATP5F1D and ATP5F1E and ATP5PB and ATP5MC1 and ATP5ME and ATP5PF and ATP5PO and ATP5MF) or (ATP5PD and ATP5MG and ATP5MGL and DMAC2L and NSF and ATP5F1A and ATP5F1B and ATP5F1C and ATP5F1D and ATP5F1E and ATP5PB and ATP5MC1 and ATP5ME and ATP5PF and ATP5PO and ATP5MF) or (ATP5PD and ATP5MG and ATP5MGL and DMAC2L and NSF and ATP5F1A and ATP5F1B and ATP5F1C and ATP5F1D and ATP5F1E and ATP5PB and ATP5MC1 and ATP5ME and ATP5PF and ATP5PO and ATP5MF) or (ATP5PD and ATP5MG and ATP5MGL and DMAC2L and NSF and ATP5F1A and ATP5F1B and ATP5F1C and ATP5F1D and ATP5F1E and ATP5PB and ATP5MC1 and ATP5ME and ATP5PF and ATP5PO and ATP5MF) or (ATP5PD and ATP5MG and ATP5MGL and DMAC2L and NSF and ATP5F1A and ATP5F1B and ATP5F1C and ATP5F1D and ATP5F1E and ATP5PB and ATP5MC1 and ATP5ME and ATP5PF and ATP5PO and ATP5MF) or (ATP5PD and ATP5MG and ATP5MGL and DMAC2L and NSF and ATP5F1A and ATP5F1B and ATP5F1C and ATP5F1D and ATP5F1E and ATP5PB and ATP5MC1 and ATP5ME and ATP5PF and ATP5PO and ATP5MF) or (ATP5PD and ATP5MG and ATP5MGL and DMAC2L and NSF and ATP5F1A and ATP5F1B and ATP5F1C and ATP5F1D and ATP5F1E and ATP5PB and ATP5MC1 and ATP5ME and ATP5PF and ATP5PO and ATP5MF) or (ATP5PD and ATP5MG and ATP5MGL and DMAC2L and NSF and ATP5F1A and ATP5F1B and ATP5F1C and ATP5F1D and ATP5F1E and ATP5PB and ATP5MC1 and ATP5ME and ATP5PF and ATP5PO and ATP5MF) or (ATP5PD and ATP5MG and ATP5MGL and DMAC2L and NSF and ATP5F1A and ATP5F1B and ATP5F1C and ATP5F1D and ATP5F1E and ATP5PB and ATP5MC1 and ATP5ME and ATP5PF and ATP5PO and ATP5MF) or (ATP5PD and ATP5MG and ATP5MGL and DMAC2L and NSF and ATP5F1A and ATP5F1B and ATP5F1C and ATP5F1D and ATP5F1E and ATP5PB and ATP5MC2 and ATP5ME and ATP5PF and ATP5PO and ATP5MF) or (ATP5PD and ATP5MG and ATP5MGL and DMAC2L and NSF and ATP5F1A and ATP5F1B and ATP5F1C and ATP5F1D and ATP5F1E and ATP5PB and ATP5MC2 and ATP5ME and ATP5PF and ATP5PO and ATP5MF) or (ATP5PD and ATP5MG and ATP5MGL and DMAC2L and NSF and ATP5F1A and ATP5F1B and ATP5F1C and ATP5F1D and ATP5F1E and ATP5PB and ATP5MC2 and ATP5ME and ATP5PF and ATP5PO and ATP5MF) or (ATP5PD and ATP5MG and ATP5MGL and DMAC2L and NSF and ATP5F1A and ATP5F1B and ATP5F1C and ATP5F1D and ATP5F1E and ATP5PB and ATP5MC2 and ATP5ME and ATP5PF and ATP5PO and ATP5MF) or (ATP5PD and ATP5MG and ATP5MGL and DMAC2L and NSF and ATP5F1A and ATP5F1B and ATP5F1C and ATP5F1D and ATP5F1E and ATP5PB and ATP5MC2 and ATP5ME and ATP5PF and ATP5PO and ATP5MF) or (ATP5PD and ATP5MG and ATP5MGL and DMAC2L and NSF and ATP5F1A and ATP5F1B and ATP5F1C and ATP5F1D and ATP5F1E and ATP5PB and ATP5MC2 and ATP5ME and ATP5PF and ATP5PO and ATP5MF) or (ATP5PD and ATP5MG and ATP5MGL and DMAC2L and NSF and ATP5F1A and ATP5F1B and ATP5F1C and ATP5F1D and ATP5F1E and ATP5PB and ATP5MC2 and ATP5ME and ATP5PF and ATP5PO and ATP5MF) or (ATP5PD and ATP5MG and ATP5MGL and DMAC2L and NSF and ATP5F1A and ATP5F1B and ATP5F1C and ATP5F1D and ATP5F1E and ATP5PB and ATP5MC2 and ATP5ME and ATP5PF and ATP5PO and ATP5MF) or (ATP5PD and ATP5MG and ATP5MGL and DMAC2L and NSF and ATP5F1A and ATP5F1B and ATP5F1C and ATP5F1D and ATP5F1E and ATP5PB and ATP5MC2 and ATP5ME and ATP5PF and ATP5PO and ATP5MF) or (ATP5PD and ATP5MG and ATP5MGL and DMAC2L and NSF and ATP5F1A and ATP5F1B and ATP5F1C and ATP5F1D and ATP5F1E and ATP5PB and ATP5MC2 and ATP5ME and ATP5PF and ATP5PO and ATP5MF) or (ATP5PD and ATP5MG and ATP5MGL and DMAC2L and NSF and ATP5F1A and ATP5F1B and ATP5F1C and ATP5F1D and ATP5F1E and ATP5PB and ATP5MC2 and ATP5ME and ATP5PF and ATP5PO and ATP5MF) or (ATP5PD and ATP5MG and ATP5MGL and DMAC2L and NSF and ATP5F1A and ATP5F1B and ATP5F1C and ATP5F1D and ATP5F1E and ATP5PB and ATP5MC2 and ATP5ME and ATP5PF and ATP5PO and ATP5MF) or (ATP5PD and ATP5MG and ATP5MGL and DMAC2L and NSF and ATP5F1A and ATP5F1B and ATP5F1C and ATP5F1D and ATP5F1E and ATP5PB and ATP5MC2 and ATP5ME and ATP5PF and ATP5PO and ATP5MF) or (ATP5PD and ATP5MG and ATP5MGL and DMAC2L and NSF and ATP5F1A and ATP5F1B and ATP5F1C and ATP5F1D and ATP5F1E and ATP5PB and ATP5MC2 and ATP5ME and ATP5PF and ATP5PO and ATP5MF) or (ATP5PD and ATP5MG and ATP5MGL and DMAC2L and NSF and ATP5F1A and ATP5F1B and ATP5F1C and ATP5F1D and ATP5F1E and ATP5PB and ATP5MC2 and ATP5ME and ATP5PF and ATP5PO and ATP5MF) or (ATP5PD and ATP5MG and ATP5MGL and DMAC2L and NSF and ATP5F1A and ATP5F1B and ATP5F1C and ATP5F1D and ATP5F1E and ATP5PB and ATP5MC2 and ATP5ME and ATP5PF and ATP5PO and ATP5MF) or (ATP5PD and ATP5MG and ATP5MGL and DMAC2L and NSF and ATP5F1A and ATP5F1B and ATP5F1C and ATP5F1D and ATP5F1E and ATP5PB and ATP5MC2 and ATP5ME and ATP5PF and ATP5PO and ATP5MF) or (ATP5PD and ATP5MG and ATP5MGL and DMAC2L and NSF and ATP5F1A and ATP5F1B and ATP5F1C and ATP5F1D and ATP5F1E and ATP5PB and ATP5MC2 and ATP5ME and ATP5PF and ATP5PO and ATP5MF) or (ATP5PD and ATP5MG and ATP5MGL and DMAC2L and NSF and ATP5F1A and ATP5F1B and ATP5F1C and ATP5F1D and ATP5F1E and ATP5PB and ATP5MC2 and ATP5ME and ATP5PF and ATP5PO and ATP5MF) or (ATP5PD and ATP5MG and ATP5MGL and DMAC2L and NSF and ATP5F1A and ATP5F1B and ATP5F1C and ATP5F1D and ATP5F1E and ATP5PB and ATP5MC2 and ATP5ME and ATP5PF and ATP5PO and ATP5MF) or (ATP5PD and ATP5MG and ATP5MGL and DMAC2L and NSF and ATP5F1A and ATP5F1B and ATP5F1C and ATP5F1D and ATP5F1E and ATP5PB and ATP5MC2 and ATP5ME and ATP5PF and ATP5PO and ATP5MF) or (ATP5PD and ATP5MG and ATP5MGL and DMAC2L and NSF and ATP5F1A and ATP5F1B and ATP5F1C and ATP5F1D and ATP5F1E and ATP5PB and ATP5MC2 and ATP5ME and ATP5PF and ATP5PO and ATP5MF) or (ATP5PD and ATP5MG and ATP5MGL and DMAC2L and NSF and ATP5F1A and ATP5F1B and ATP5F1C and ATP5F1D and ATP5F1E and ATP5PB and ATP5MC2 and ATP5ME and ATP5PF and ATP5PO and ATP5MF) or (ATP5PD and ATP5MG and ATP5MGL and DMAC2L and NSF and ATP5F1A and ATP5F1B and ATP5F1C and ATP5F1D and ATP5F1E and ATP5PB and ATP5MC2 and ATP5ME and ATP5PF and ATP5PO and ATP5MF) or (ATP5PD and ATP5MG and ATP5MGL and DMAC2L and NSF and ATP5F1A and ATP5F1B and ATP5F1C and ATP5F1D and ATP5F1E and ATP5PB and ATP5MC2 and ATP5ME and ATP5PF and ATP5PO and ATP5MF) or (ATP5PD and ATP5MG and ATP5MGL and DMAC2L and NSF and ATP5F1A and ATP5F1B and ATP5F1C and ATP5F1D and ATP5F1E and ATP5PB and ATP5MC2 and ATP5ME and ATP5PF and ATP5PO and ATP5MF) or (ATP5PD and ATP5MG and ATP5MGL and DMAC2L and NSF and ATP5F1A and ATP5F1B and ATP5F1C and ATP5F1D and ATP5F1E and ATP5PB and ATP5MC2 and ATP5ME and ATP5PF and ATP5PO and ATP5MF) or (ATP5PD and ATP5MG and ATP5MGL and DMAC2L and NSF and ATP5F1A and ATP5F1B and ATP5F1C and ATP5F1D and ATP5F1E and ATP5PB and ATP5MC2 and ATP5ME and ATP5PF and ATP5PO and ATP5MF) or (ATP5PD and ATP5MG and ATP5MGL and DMAC2L and NSF and ATP5F1A and ATP5F1B and ATP5F1C and ATP5F1D and ATP5F1E and ATP5PB and ATP5MC2 and ATP5ME and ATP5PF and ATP5PO and ATP5MF) or (ATP5PD and ATP5MG and ATP5MGL and DMAC2L and NSF and ATP5F1A and ATP5F1B and ATP5F1C and ATP5F1D and ATP5F1E and ATP5PB and ATP5MC2 and ATP5ME and ATP5PF and ATP5PO and ATP5MF) or (ATP5PD and ATP5MG and ATP5MGL and DMAC2L and NSF and ATP5F1A and ATP5F1B and ATP5F1C and ATP5F1D and ATP5F1E and ATP5PB and ATP5MC3 and ATP5ME and ATP5PF and ATP5PO and ATP5MF) or (ATP5PD and ATP5MG and ATP5MGL and DMAC2L and NSF and ATP5F1A and ATP5F1B and ATP5F1C and ATP5F1D and ATP5F1E and ATP5PB and ATP5MC3 and ATP5ME and ATP5PF and ATP5PO and ATP5MF) or (ATP5PD and ATP5MG and ATP5MGL and DMAC2L and NSF and ATP5F1A and ATP5F1B and ATP5F1C and ATP5F1D and ATP5F1E and ATP5PB and ATP5MC3 and ATP5ME and ATP5PF and ATP5PO and ATP5MF) or (ATP5PD and ATP5MG and ATP5MGL and DMAC2L and NSF and ATP5F1A and ATP5F1B and ATP5F1C and ATP5F1D and ATP5F1E and ATP5PB and ATP5MC3 and ATP5ME and ATP5PF and ATP5PO and ATP5MF) or (ATP5PD and ATP5MG and ATP5MGL and DMAC2L and NSF and ATP5F1A and ATP5F1B and ATP5F1C and ATP5F1D and ATP5F1E and ATP5PB and ATP5MC3 and ATP5ME and ATP5PF and ATP5PO and ATP5MF) or (ATP5PD and ATP5MG and ATP5MGL and DMAC2L and NSF and ATP5F1A and ATP5F1B and ATP5F1C and ATP5F1D and ATP5F1E and ATP5PB and ATP5MC3 and ATP5ME and ATP5PF and ATP5PO and ATP5MF) or (ATP5PD and ATP5MG and ATP5MGL and DMAC2L and NSF and ATP5F1A and ATP5F1B and ATP5F1C and ATP5F1D and ATP5F1E and ATP5PB and ATP5MC3 and ATP5ME and ATP5PF and ATP5PO and ATP5MF) or (ATP5PD and ATP5MG and ATP5MGL and DMAC2L and NSF and ATP5F1A and ATP5F1B and ATP5F1C and ATP5F1D and ATP5F1E and ATP5PB and ATP5MC3 and ATP5ME and ATP5PF and ATP5PO and ATP5MF) or (ATP5PD and ATP5MG and ATP5MGL and DMAC2L and NSF and ATP5F1A and ATP5F1B and ATP5F1C and ATP5F1D and ATP5F1E and ATP5PB and ATP5MC3 and ATP5ME and ATP5PF and ATP5PO and ATP5MF) or (ATP5PD and ATP5MG and ATP5MGL and DMAC2L and NSF and ATP5F1A and ATP5F1B and ATP5F1C and ATP5F1D and ATP5F1E and ATP5PB and ATP5MC3 and ATP5ME and ATP5PF and ATP5PO and ATP5MF) or (ATP5PD and ATP5MG and ATP5MGL and DMAC2L and NSF and ATP5F1A and ATP5F1B and ATP5F1C and ATP5F1D and ATP5F1E and ATP5PB and ATP5MC3 and ATP5ME and ATP5PF and ATP5PO and ATP5MF) or (ATP5PD and ATP5MG and ATP5MGL and DMAC2L and NSF and ATP5F1A and ATP5F1B and ATP5F1C and ATP5F1D and ATP5F1E and ATP5PB and ATP5MC3 and ATP5ME and ATP5PF and ATP5PO and ATP5MF) or (ATP5PD and ATP5MG and ATP5MGL and DMAC2L and NSF and ATP5F1A and ATP5F1B and ATP5F1C and ATP5F1D and ATP5F1E and ATP5PB and ATP5MC3 and ATP5ME and ATP5PF and ATP5PO and ATP5MF) or (ATP5PD and ATP5MG and ATP5MGL and DMAC2L and NSF and ATP5F1A and ATP5F1B and ATP5F1C and ATP5F1D and ATP5F1E and ATP5PB and ATP5MC3 and ATP5ME and ATP5PF and ATP5PO and ATP5MF) or (ATP5PD and ATP5MG and ATP5MGL and DMAC2L and NSF and ATP5F1A and ATP5F1B and ATP5F1C and ATP5F1D and ATP5F1E and ATP5PB and ATP5MC3 and ATP5ME and ATP5PF and ATP5PO and ATP5MF) or (ATP5PD and ATP5MG and ATP5MGL and DMAC2L and NSF and ATP5F1A and ATP5F1B and ATP5F1C and ATP5F1D and ATP5F1E and ATP5PB and ATP5MC3 and ATP5ME and ATP5PF and ATP5PO and ATP5MF) or (ATP5PD and ATP5MG and ATP5MGL and DMAC2L and NSF and ATP5F1A and ATP5F1B and ATP5F1C and ATP5F1D and ATP5F1E and ATP5PB and ATP5MC3 and ATP5ME and ATP5PF and ATP5PO and ATP5MF) or (ATP5PD and ATP5MG and ATP5MGL and DMAC2L and NSF and ATP5F1A and ATP5F1B and ATP5F1C and ATP5F1D and ATP5F1E and ATP5PB and ATP5MC3 and ATP5ME and ATP5PF and ATP5PO and ATP5MF) or (ATP5PD and ATP5MG and ATP5MGL and DMAC2L and NSF and ATP5F1A and ATP5F1B and ATP5F1C and ATP5F1D and ATP5F1E and ATP5PB and ATP5MC3 and ATP5ME and ATP5PF and ATP5PO and ATP5MF) or (ATP5PD and ATP5MG and ATP5MGL and DMAC2L and NSF and ATP5F1A and ATP5F1B and ATP5F1C and ATP5F1D and ATP5F1E and ATP5PB and ATP5MC3 and ATP5ME and ATP5PF and ATP5PO and ATP5MF) or (ATP5PD and ATP5MG and ATP5MGL and DMAC2L and NSF and ATP5F1A and ATP5F1B and ATP5F1C and ATP5F1D and ATP5F1E and ATP5PB and ATP5MC3 and ATP5ME and ATP5PF and ATP5PO and ATP5MF) or (ATP5PD and ATP5MG and ATP5MGL and DMAC2L and NSF and ATP5F1A and ATP5F1B and ATP5F1C and ATP5F1D and ATP5F1E and ATP5PB and ATP5MC3 and ATP5ME and ATP5PF and ATP5PO and ATP5MF) or (ATP5PD and ATP5MG and ATP5MGL and DMAC2L and NSF and ATP5F1A and ATP5F1B and ATP5F1C and ATP5F1D and ATP5F1E and ATP5PB and ATP5MC3 and ATP5ME and ATP5PF and ATP5PO and ATP5MF) or (ATP5PD and ATP5MG and ATP5MGL and DMAC2L and NSF and ATP5F1A and ATP5F1B and ATP5F1C and ATP5F1D and ATP5F1E and ATP5PB and ATP5MC3 and ATP5ME and ATP5PF and ATP5PO and ATP5MF) or (ATP5PD and ATP5MG and ATP5MGL and DMAC2L and NSF and ATP5F1A and ATP5F1B and ATP5F1C and ATP5F1D and ATP5F1E and ATP5PB and ATP5MC3 and ATP5ME and ATP5PF and ATP5PO and ATP5MF) or (ATP5PD and ATP5MG and ATP5MGL and DMAC2L and NSF and ATP5F1A and ATP5F1B and ATP5F1C and ATP5F1D and ATP5F1E and ATP5PB and ATP5MC3 and ATP5ME and ATP5PF and ATP5PO and ATP5MF) or (ATP5PD and ATP5MG and ATP5MGL and DMAC2L and NSF and ATP5F1A and ATP5F1B and ATP5F1C and ATP5F1D and ATP5F1E and ATP5PB and ATP5MC3 and ATP5ME and ATP5PF and ATP5PO and ATP5MF) or (ATP5PD and ATP5MG and ATP5MGL and DMAC2L and NSF and ATP5F1A and ATP5F1B and ATP5F1C and ATP5F1D and ATP5F1E and ATP5PB and ATP5MC3 and ATP5ME and ATP5PF and ATP5PO and ATP5MF) or (ATP5PD and ATP5MG and ATP5MGL and DMAC2L and NSF and ATP5F1A and ATP5F1B and ATP5F1C and ATP5F1D and ATP5F1E and ATP5PB and ATP5MC3 and ATP5ME and ATP5PF and ATP5PO and ATP5MF) or (ATP5PD and ATP5MG and ATP5MGL and DMAC2L and NSF and ATP5F1A and ATP5F1B and ATP5F1C and ATP5F1D and ATP5F1E and ATP5PB and ATP5MC3 and ATP5ME and ATP5PF and ATP5PO and ATP5MF) or (ATP5PD and ATP5MG and ATP5MGL and DMAC2L and NSF and ATP5F1A and ATP5F1B and ATP5F1C and ATP5F1D and ATP5F1E and ATP5PB and ATP5MC3 and ATP5ME and ATP5PF and ATP5PO and ATP5MF) or (ATP5PD and ATP5MG and ATP5MGL and DMAC2L and NSF and ATP5F1A and ATP5F1B and ATP5F1C and ATP5F1D and ATP5F1E and ATP5PB and ATP5MC3 and ATP5ME and ATP5PF and ATP5PO and ATP5MF) or (ATP5PD and ATP5MG and ATP5MGL and DMAC2L and NSF and ATP5F1A and ATP5F1B and ATP5F1C and ATP5F1D and ATP5F1E and ATP5PB and ATP5MC3 and ATP5ME and ATP5PF and ATP5PO and ATP5MF) or (ATP5PD and ATP5MG and ATP5MGL and DMAC2L and NSF and ATP5F1A and ATP5F1B and ATP5F1C and ATP5F1D and ATP5F1E and ATP5PB and ATP5MC3 and ATP5ME and ATP5PF and ATP5PO and ATP5MF) or (ATP5PD and ATP5MG and ATP5MGL and DMAC2L and NSF and ATP5F1A and ATP5F1B and ATP5F1C and ATP5F1D and ATP5F1E and ATP5PB and ATP5MC3 and ATP5ME and ATP5PF and ATP5PO and ATP5MF) or (ATP5PD and ATP5MG and ATP5MGL and DMAC2L and NSF and ATP5F1A and ATP5F1B and ATP5F1C and ATP5F1D and ATP5F1E and ATP5PB and ATP5MC3 and ATP5ME and ATP5PF and ATP5PO and ATP5MF) or (ATP5PD and ATP5MG and ATP5MGL and DMAC2L and NSF and ATP5F1A and ATP5F1B and ATP5F1C and ATP5F1D and ATP5F1E and ATP5PB and ATP5MC3 and ATP5ME and ATP5PF and ATP5PO and ATP5MF) or (ATP5PD and ATP5MG and ATP5MGL and DMAC2L and NSF and ATP5F1A and ATP5F1B and ATP5F1C and ATP5F1D and ATP5F1E and ATP5PB and ATP5MC3 and ATP5ME and ATP5PF and ATP5PO and ATP5MF) or (ATP5PD and ATP5MG and ATP5MGL and DMAC2L and NSF and ATP5F1A and ATP5F1B and ATP5F1C and ATP5F1D and ATP5F1E and ATP5PB and ATP5MC3 and ATP5ME and ATP5PF and ATP5PO and ATP5MF) or (ATP5PD and ATP5MG and ATP5MGL and DMAC2L and NSF and ATP5F1A and ATP5F1B and ATP5F1C and ATP5F1D and ATP5F1E and ATP5PB and ATP5MC3 and ATP5ME and ATP5PF and ATP5PO and ATP5MF) or (ATP5PD and ATP5MG and ATP5MGL and DMAC2L and NSF and ATP5F1A and ATP5F1B and ATP5F1C and ATP5F1D and ATP5F1E and ATP5PB and ATP5MC3 and ATP5ME and ATP5PF and ATP5PO and ATP5MF) or (ATP5PD and ATP5MG and ATP5MGL and DMAC2L and NSF and ATP5F1A and ATP5F1B and ATP5F1C and ATP5F1D and ATP5F1E and ATP5PB and ATP5MC3 and ATP5ME and ATP5PF and ATP5PO and ATP5MF) or (ATP5PD and ATP5MG and ATP5MGL and DMAC2L and NSF and ATP5F1A and ATP5F1B and ATP5F1C and ATP5F1D and ATP5F1E and ATP5PB and ATP5MC3 and ATP5ME and ATP5PF and ATP5PO and ATP5MF) or (ATP5PD and ATP5MG and ATP5MGL and DMAC2L and NSF and ATP5F1A and ATP5F1B and ATP5F1C and ATP5F1D and ATP5F1E and ATP5PB and ATP5MC3 and ATP5ME and ATP5PF and ATP5PO and ATP5MF) or (ATP5PD and ATP5MG and ATP5MGL and DMAC2L and NSF and ATP5F1A and ATP5F1B and ATP5F1C and ATP5F1D and ATP5F1E and ATP5PB and ATP5MC3 and ATP5ME and ATP5PF and ATP5PO and ATP5MF) or (ATP5PD and ATP5MG and ATP5MGL and DMAC2L and NSF and ATP5F1A and ATP5F1B and ATP5F1C and ATP5F1D and ATP5F1E and ATP5PB and ATP5MC1 and ATP5ME and ATP5PF and ATP5PO and ATP5MF) or (ATP5PD and ATP5MG and ATP5MGL and DMAC2L and NSF and ATP5F1A and ATP5F1B and ATP5F1C and ATP5F1D and ATP5F1E and ATP5PB and ATP5MC1 and ATP5ME and ATP5PF and ATP5PO and ATP5MF) or (ATP5PD and ATP5MG and ATP5MGL and DMAC2L and NSF and ATP5F1A and ATP5F1B and ATP5F1C and ATP5F1D and ATP5F1E and ATP5PB and ATP5MC1 and ATP5ME and ATP5PF and ATP5PO and ATP5MF) or (ATP5PD and ATP5MG and ATP5MGL and DMAC2L and NSF and ATP5F1A and ATP5F1B and ATP5F1C and ATP5F1D and ATP5F1E and ATP5PB and ATP5MC1 and ATP5ME and ATP5PF and ATP5PO and ATP5MF) or (ATP5PD and ATP5MG and ATP5MGL and DMAC2L and NSF and ATP5F1A and ATP5F1B and ATP5F1C and ATP5F1D and ATP5F1E and ATP5PB and ATP5MC1 and ATP5ME and ATP5PF and ATP5PO and ATP5MF) or (ATP5PD and ATP5MG and ATP5MGL and DMAC2L and NSF and ATP5F1A and ATP5F1B and ATP5F1C and ATP5F1D and ATP5F1E and ATP5PB and ATP5MC1 and ATP5ME and ATP5PF and ATP5PO and ATP5MF) or (ATP5PD and ATP5MG and ATP5MGL and DMAC2L and NSF and ATP5F1A and ATP5F1B and ATP5F1C and ATP5F1D and ATP5F1E and ATP5PB and ATP5MC1 and ATP5ME and ATP5PF and ATP5PO and ATP5MF) or (ATP5PD and ATP5MG and ATP5MGL and DMAC2L and NSF and ATP5F1A and ATP5F1B and ATP5F1C and ATP5F1D and ATP5F1E and ATP5PB and ATP5MC1 and ATP5ME and ATP5PF and ATP5PO and ATP5MF) or (ATP5PD and ATP5MG and ATP5MGL and DMAC2L and NSF and ATP5F1A and ATP5F1B and ATP5F1C and ATP5F1D and ATP5F1E and ATP5PB and ATP5MC1 and ATP5ME and ATP5PF and ATP5PO and ATP5MF) or (ATP5PD and ATP5MG and ATP5MGL and DMAC2L and NSF and ATP5F1A and ATP5F1B and ATP5F1C and ATP5F1D and ATP5F1E and ATP5PB and ATP5MC1 and ATP5ME and ATP5PF and ATP5PO and ATP5MF) or (ATP5PD and ATP5MG and ATP5MGL and DMAC2L and NSF and ATP5F1A and ATP5F1B and ATP5F1C and ATP5F1D and ATP5F1E and ATP5PB and ATP5MC1 and ATP5ME and ATP5PF and ATP5PO and ATP5MF) or (ATP5PD and ATP5MG and ATP5MGL and DMAC2L and NSF and ATP5F1A and ATP5F1B and ATP5F1C and ATP5F1D and ATP5F1E and ATP5PB and ATP5MC1 and ATP5ME and ATP5PF and ATP5PO and ATP5MF) or (ATP5PD and ATP5MG and ATP5MGL and DMAC2L and NSF and ATP5F1A and ATP5F1B and ATP5F1C and ATP5F1D and ATP5F1E and ATP5PB and ATP5MC1 and ATP5ME and ATP5PF and ATP5PO and ATP5MF) or (ATP5PD and ATP5MG and ATP5MGL and DMAC2L and NSF and ATP5F1A and ATP5F1B and ATP5F1C and ATP5F1D and ATP5F1E and ATP5PB and ATP5MC1 and ATP5ME and ATP5PF and ATP5PO and ATP5MF) or (ATP5PD and ATP5MG and ATP5MGL and DMAC2L and NSF and ATP5F1A and ATP5F1B and ATP5F1C and ATP5F1D and ATP5F1E and ATP5PB and ATP5MC1 and ATP5ME and ATP5PF and ATP5PO and ATP5MF) or (ATP5PD and ATP5MG and ATP5MGL

Subsystem: Oxidative Phosphorylation